# De Novo Triacylglycerol Biosynthesis TG(i-22:0/i-16:0/i-13:0) (SMP0042236, PW043140)

Organism: Homo sapiens
Category: Metabolite Pathway / Metabolic

## Description
A triglyceride (TG, triacylglycerol, TAG, or triacylglyceride) is an ester derived from glycerol and three fatty acids. Triglycerides are the main constituents of body fat in humans and other animals, as well as vegetable fat. They are also present in the blood to enable the bidirectional transference of adipose fat and blood glucose from the liver, and are a major component of human skin oils. (Wikipedia) De novo biosynthesis of triglycerides is also known as the phosphatidic acid pathway, and it is mainly associated with the liver and adipose tissue. All membrane-localized enzymes are coloured dark green in the image. First, dihydroxyacetone phosphate (or glycerone phosphate) from glycolysis is used by the cytosolic enzyme glycerol-3-phosphate dehydrogenase [NAD(+)] to synthesize sn-glycerol 3-phosphate. Second, the mitochondrial outer membrane enzyme glycerol-3-phosphate acyltransferase esterifies an acyl-group to the sn-1 position of sn-glycerol 3-phosphate to form 1-acyl-sn-glycerol 3-phosphate (lysophosphatidic acid or LPA). The next three steps are localized to the endoplasmic reticulum membrane. The enzyme 1-acyl-sn-glycerol-3-phosphate acyltransferase converts LPA into phosphatidic acid (1,2-diacyl-sn-glycerol 3-phosphate) by esterifying an acyl-group to the sn-2 position of the glycerol backbone. Next, magnesium-dependent phosphatidate phosphatase catalyzes the conversion of phosphatidic acid into diacylglycerol. Last, the enzyme diacylglycerol O-acyltransferase synthesizes triacylglycerol from diacylglycerol and a fatty acyl-CoA.

## Reactions
1. NADH + Dihydroxyacetone phosphate + Hydrogen Ion => NAD + Glycerol 3-phosphate; catalyst: Glycerol-3-phosphate dehydrogenase [NAD(+)], cytoplasmic (GPD1)
2. Isodocosanoyl-CoA + Glycerol 3-phosphate => Coenzyme A + LPA(i-22:0/0:0); catalyst: Glycerol-3-phosphate acyltransferase 1, mitochondrial (GPAM)
3. Isohexadecanoyl-CoA + LPA(i-22:0/0:0) => Coenzyme A + PA(i-22:0/i-16:0); catalyst: 1-acyl-sn-glycerol-3-phosphate acyltransferase alpha (AGPAT1)
4. PA(i-22:0/i-16:0) + Water => Phosphate + DG(i-22:0/i-16:0/0:0); catalyst: Phosphatidate phosphatase LPIN1 (LPIN1)
5. Isotridecanoyl-CoA + DG(i-22:0/i-16:0/0:0) => Coenzyme A + TG(i-22:0/i-16:0/i-13:0); catalyst: Diacylglycerol O-acyltransferase 1 (DGAT1)

## Linked pathways
Glycolysis via Dihydroxyacetone phosphate

## Proteins
Glycerol-3-phosphate acyltransferase 1, mitochondrial (GPAM, Q9HCL2); Glycerol-3-phosphate dehydrogenase [NAD(+)], cytoplasmic (GPD1, P21695); 1-acyl-sn-glycerol-3-phosphate acyltransferase alpha (AGPAT1, Q99943); Diacylglycerol O-acyltransferase 1 (DGAT1, O75907); Phosphatidate phosphatase LPIN1 (LPIN1, Q14693)

## Metabolites
Coenzyme A; DG(i-22:0/i-16:0/0:0); Dihydroxyacetone phosphate; Glycerol 3-phosphate; Hydrogen Ion; Isodocosanoyl-CoA; Isohexadecanoyl-CoA; Isotridecanoyl-CoA; LPA(i-22:0/0:0); NAD; NADH; PA(i-22:0/i-16:0); Phosphate; TG(i-22:0/i-16:0/i-13:0); Water

## References
PMID 18238778, PMID 21873652, PMID 16214399, PMID 8944226, PMID 24549054, PMID 7772607, PMID 14702039, PMID 17974005